MegaModel for Pirellula_B from 4 members (ModelSEED/MicrobiomeNotebooks): Starch and sucrose metabolism
Organism: an organism or community that the file does not name
10 reactions and 9 genes.
The model file names no subsystems; reactions are grouped by the subsystem or pathway that their identifiers have in BiGG, VMH, KEGG or MetaCyc, so a group may be only a fragment of its pathway.

- H2O + Maltose => 2 D-Glucose in the cytosol. maltose glucohydrolase (EC 3.2.1.20), encoded by stroublescreek_2019_sw_WHONDRS-S19S_0089_B_bin.110.RAST.CDS.1235.
- Maltose + Maltotetraose <=> D-Glucose + Maltopentaose in the cytosol. Amylomaltase (maltotetraose) (EC 2.4.1.25, 2.4.1.8, 3.2.1.20), encoded by stroublescreek_2019_sw_WHONDRS-S19S_0089_B_bin.110.RAST.CDS.2046.
- Maltose + Maltopentaose <=> Maltohexaose + D-Glucose in the cytosol. Amylomaltase (maltopentaose) (EC 2.4.1.25, 2.4.1.8, 3.2.1.20), encoded by stroublescreek_2019_sw_WHONDRS-S19S_0089_B_bin.110.RAST.CDS.2046.
- Amylotriose + Maltose <=> D-Glucose + Maltotetraose in the cytosol. Amylomaltase (maltotriose) (EC 2.4.1.25, 2.4.1.8, 3.2.1.20), encoded by stroublescreek_2019_sw_WHONDRS-S19S_0089_B_bin.110.RAST.CDS.2046.
- UDPglucuronate + H+ => UDP-xylose + CO2 in the cytosol. UDP-D-glucuronate carboxy-lyase (UDP-D-xylose-forming) (EC 4.1.1.35), encoded by stroublescreek_2019_sw_WHONDRS-S19S_0089_B_bin.110.RAST.CDS.539.
- CELB + H2O => 2 D-Glucose in the cytosol. cellobiose glucohydrolase (EC 3.2.1.21, 3.2.1.74), encoded by stroublescreek_2019_sw_WHONDRS-S19S_0089_B_bin.110.RAST.CDS.1166 or stroublescreek_2019_sw_WHONDRS-S19S_0089_B_bin.110.RAST.CDS.2160.
- Sucrose + Phosphate <=> D-Fructose + Glucose-1-phosphate in the cytosol. sucrose:phosphate alpha-D-glucosyltransferase (EC 2.4.1.7), encoded by stroublescreek_2019_sw_WHONDRS-S19S_0089_B_bin.110.RAST.CDS.1949.
- H2O + 6-Phosphosucrose <=> D-glucose-6-phosphate + D-Fructose in the cytosol. Sucrose 6-phosphate fructohydrolase (EC 3.2.1.26), encoded by umpqua_2019_sw_WHONDRS-S19S_0079_A_bin.105.RAST.CDS.1245.
- ATP + Glucose-1-phosphate => PPi + ADPglucose in the cytosol. ATP:alpha-D-glucose-1-phosphate adenylyltransferase (EC 2.7.7.27), encoded by umpqua_2019_sw_WHONDRS-S19S_0079_A_bin.105.RAST.CDS.965.
- CTP + Glucose-1-phosphate => PPi + CDP-glucose in the cytosol. CTP:alpha-D-glucose-1-phosphate cytidylyltransferase (EC 2.7.7.33), encoded by umpqua_2019_sw_WHONDRS-S19S_0079_A_bin.105.RAST.CDS.2077.

Genes: stroublescreek_2019_sw_WHONDRS-S19S_0089_B_bin.110.RAST.CDS.1235, stroublescreek_2019_sw_WHONDRS-S19S_0089_B_bin.110.RAST.CDS.2046, stroublescreek_2019_sw_WHONDRS-S19S_0089_B_bin.110.RAST.CDS.539, stroublescreek_2019_sw_WHONDRS-S19S_0089_B_bin.110.RAST.CDS.1166, stroublescreek_2019_sw_WHONDRS-S19S_0089_B_bin.110.RAST.CDS.2160, stroublescreek_2019_sw_WHONDRS-S19S_0089_B_bin.110.RAST.CDS.1949, umpqua_2019_sw_WHONDRS-S19S_0079_A_bin.105.RAST.CDS.965, umpqua_2019_sw_WHONDRS-S19S_0079_A_bin.105.RAST.CDS.1245, umpqua_2019_sw_WHONDRS-S19S_0079_A_bin.105.RAST.CDS.2077